MetaCyc:TCA cycle II (plants and fungi) in an organism or community that the file does not name
Subsystem of Model Exported from COBRA Toolbox (emilpaulitz/PCM), a genome-scale metabolic model of an organism or community that the file does not name. It holds 8 reactions and 2 genes.

1. 2-oxoglutarate:NAD+ 2-oxidoreductase (CoA-succinylating); (R08549), EC 1.2.1.105
   alpha-Ketoglutarate, 2-Oxoglutarate + Coenzyme A + Nicotinamide adenine dinucleotide + 0.446751 prot_standard → Nicotinamide adenine dinucleotide - reduced + Succinyl-CoA + CO2, carbon dioxide  (chloroplast)
   Note: Evidence and GPR from Uniprot or BRENDA

2. (S)-malate:NAD+ oxidoreductase (R00342), EC 1.1.1.37
   Malate + Nicotinamide adenine dinucleotide + 0.00206462 prot_G00675 → Nicotinamide adenine dinucleotide - reduced + Oxaloacetate + H+, proton  (chloroplast)
   Genes: ATTaz_0_3G43220

3. (S)-malate:NAD+ oxidoreductase (reversible) (R00342_REV), EC 1.1.1.37
   Nicotinamide adenine dinucleotide - reduced + Oxaloacetate + H+, proton + 0.00214443 prot_G00675 → Malate + Nicotinamide adenine dinucleotide  (chloroplast)
   Genes: ATTaz_0_3G43220

4. (S)-malate hydro-lyase (fumarate-forming) (R01082), EC 4.2.1.2
   Malate + 0.446751 prot_standard → H2O, water + Fumarate  (chloroplast)
   Note: Imported from aragem model, gpr from Uniprot

5. acetyl-CoA:oxaloacetate C-acetyltransferase (thioester-hydrolysing) (R00351), EC 2.3.3.1, 2.3.3.3, 2.3.3.5, 2.3.3.16
   H2O, water + [FA0705] CoA 2:0 [Acetyl coenzyme A] + Oxaloacetate + 0.446751 prot_standard → H+, proton + Citrate + Coenzyme A  (chloroplast)

6. citrate hydro-lyase (cis-aconitate-forming) (R01325), EC 4.2.1.3
   Citrate + 4.71981 prot_G00457 → H2O, water + cis-Aconitate  (chloroplast)
   Genes: ATTaz_0_2G13570

7. (S)-malate hydro-lyase (fumarate-forming) (reversible) (R01082_REV), EC 4.2.1.2
   H2O, water + Fumarate + 0.446751 prot_standard → Malate  (chloroplast)
   Note: Imported from aragem model, gpr from Uniprot

8. citrate hydro-lyase (cis-aconitate-forming) (reversible) (R01325_REV), EC 4.2.1.3
   H2O, water + cis-Aconitate + 4.81058 prot_G00457 → Citrate  (chloroplast)
   Genes: ATTaz_0_2G13570

Genes: ATTaz_0_3G43220, ATTaz_0_2G13570